A KEGG organism pathway
Organism: Acetobacter senegalensis (Prokaryotes > Bacteria > Alphaproteobacteria > Acetobacter) (part 4 of 7)
The steps and any description are KEGG's general ones. This genome's genes are matched to them by orthology.

Reaction sequence 55 (genes listed for only part of it)
4. 4-(Cytidine 5'-diphospho)-2-C-methyl-D-erythritol <=> 2-Phospho-4-(cytidine 5'-diphospho)-2-C-methyl-D-erythritol. 4-(Cytidine 5'-diphospho)-2-C-methyl-D-erythritol + ATP <=> 2-Phospho-4-(cytidine 5'-diphospho)-2-C-methyl-D-erythritol + ADP (R05634, EC 2.7.1.148). Catalysed by 4-diphosphocytidyl-2-C-methyl-D-erythritol kinase: ispE (ASN_2068).
5. 2-Phospho-4-(cytidine 5'-diphospho)-2-C-methyl-D-erythritol <=> 2-C-Methyl-D-erythritol 2,4-cyclodiphosphate. 2-Phospho-4-(cytidine 5'-diphospho)-2-C-methyl-D-erythritol <=> 2-C-Methyl-D-erythritol 2,4-cyclodiphosphate + CMP (R05637, EC 4.6.1.12). Catalysed by 2-C-methyl-D-erythritol 4-phosphate cytidylyltransferase / 2-C-methyl-D-erythritol 2,4-cyclodiphosphate synthase: ispF.
6. 2-C-Methyl-D-erythritol 2,4-cyclodiphosphate <=> 1-Hydroxy-2-methyl-2-butenyl 4-diphosphate. 2-C-Methyl-D-erythritol 2,4-cyclodiphosphate + 2 Reduced ferredoxin <=> 1-Hydroxy-2-methyl-2-butenyl 4-diphosphate + H2O + 2 Oxidized ferredoxin (R08689, EC 1.17.7.1). Catalysed by (E)-4-hydroxy-3-methylbut-2-enyl-diphosphate synthase: ispG (ASN_3729). Alternatively: 1-Hydroxy-2-methyl-2-butenyl 4-diphosphate + H2O + Oxidized flavodoxin <=> 2-C-Methyl-D-erythritol 2,4-cyclodiphosphate + Reduced flavodoxin (R10859, EC 1.17.7.3). Catalysed by (E)-4-hydroxy-3-methylbut-2-enyl-diphosphate synthase: ispG.
7. 1-Hydroxy-2-methyl-2-butenyl 4-diphosphate <=> Isopentenyl diphosphate. 1-Hydroxy-2-methyl-2-butenyl 4-diphosphate + 2 Reduced ferredoxin + 2 H+ <=> Isopentenyl diphosphate + 2 Oxidized ferredoxin + H2O (R05884, EC 1.17.7.4). Catalysed by 4-hydroxy-3-methylbut-2-en-1-yl diphosphate reductase: ispH (ASN_721).
8. Isopentenyl diphosphate <=> Dimethylallyl diphosphate. Reaction R01123. No gene is listed for this step.

Reaction sequence 56
1. L-Glutamine <=> Carbamoyl phosphate. 2 ATP + L-Glutamine + HCO3- + H2O <=> 2 ADP + Orthophosphate + L-Glutamate + Carbamoyl phosphate (R00575, EC 6.3.5.5). Catalysed by carbamoyl-phosphate synthase large subunit: carB (ASN_168); carbamoyl-phosphate synthase small subunit: carA (ASN_166).
2. Carbamoyl phosphate <=> N-Carbamoyl-L-aspartate. Carbamoyl phosphate + L-Aspartate <=> Orthophosphate + N-Carbamoyl-L-aspartate (R01397, EC 2.1.3.2). Catalysed by aspartate carbamoyltransferase catalytic subunit: pyrB (ASN_388).
3. N-Carbamoyl-L-aspartate <=> (S)-Dihydroorotate. (S)-Dihydroorotate + H2O <=> N-Carbamoyl-L-aspartate (R01993, EC 3.5.2.3). Catalysed by dihydroorotase: pyrC (ASN_1490), pyrC (ASN_389).
4. (S)-Dihydroorotate <=> Orotate. (S)-Dihydroorotate + Fumarate <=> Orotate + Succinate (R01867, EC 1.3.98.1). Catalysed by dihydroorotate dehydrogenase (fumarate): ASN_2514. Alternatively: (S)-Dihydroorotate + Quinone <=> Orotate + Hydroquinone (R01868, EC 1.3.5.2). Catalysed by dihydroorotate dehydrogenase: pyrD (ASN_2271).
5. Orotate + 5-Phospho-alpha-D-ribose 1-diphosphate <=> Orotidine 5'-phosphate. Orotidine 5'-phosphate + Diphosphate <=> Orotate + 5-Phospho-alpha-D-ribose 1-diphosphate (R01870, EC 2.4.2.10). Catalysed by orotate phosphoribosyltransferase: pyrE (ASN_3802).
6. Orotidine 5'-phosphate <=> UMP. Orotidine 5'-phosphate <=> UMP + CO2 (R00965, EC 4.1.1.23). Catalysed by orotidine-5'-phosphate decarboxylase: pyrF (ASN_1250).

Reaction sequence 57 (genes listed for only part of it)
1. L-Glutamyl-tRNA(Glu) <=> (S)-4-Amino-5-oxopentanoate. Reaction R04109. No gene is listed for this step.
2. (S)-4-Amino-5-oxopentanoate <=> 5-Aminolevulinate. Reaction R02272. No gene is listed for this step.
3. 5-Aminolevulinate <=> Porphobilinogen. Reaction R00036 (hemB), as in step 4 of reaction sequence 53.
4. Porphobilinogen <=> Hydroxymethylbilane. Reaction R00084 (hemC), as in step 5 of reaction sequence 53.
5. Hydroxymethylbilane <=> Uroporphyrinogen III. Reaction R03165 (hemD), as in step 6 of reaction sequence 53.
6. Uroporphyrinogen III <=> Precorrin 2. Reaction R03194 (cysG), as in step 1 of reaction sequence 50.
7. Precorrin 2 <=> Sirohydrochlorin. Precorrin 2 + NAD+ <=> Sirohydrochlorin + NADH + H+ (R03947, EC 1.3.1.76). Catalysed by uroporphyrin-III C-methyltransferase / precorrin-2 dehydrogenase / sirohydrochlorin ferrochelatase: cysG.
8. Sirohydrochlorin <=> Siroheme. Siroheme + 2 H+ <=> Fe2+ + Sirohydrochlorin (R02864, EC 4.99.1.4). Catalysed by uroporphyrin-III C-methyltransferase / precorrin-2 dehydrogenase / sirohydrochlorin ferrochelatase: cysG.

Reaction sequence 58 (genes listed for only part of it)
1. Phenylacetic acid <=> Phenylacetyl-CoA. ATP + Phenylacetic acid + CoA <=> AMP + Diphosphate + Phenylacetyl-CoA (R02539, EC 6.2.1.30). Catalysed by phenylacetate-CoA ligase: paaF (ASN_1371).
2. Phenylacetyl-CoA <=> 2-(1,2-Epoxy-1,2-dihydrophenyl)acetyl-CoA. Phenylacetyl-CoA + Oxygen + NADPH + H+ <=> 2-(1,2-Epoxy-1,2-dihydrophenyl)acetyl-CoA + H2O + NADP+ (R09838, EC 1.14.13.149). Catalysed by ring-1,2-phenylacetyl-CoA epoxidase subunit PaaA: paaG (ASN_1378); ring-1,2-phenylacetyl-CoA epoxidase subunit PaaB: paaH (ASN_1377); ring-1,2-phenylacetyl-CoA epoxidase subunit PaaC: paaI (ASN_1376); ring-1,2-phenylacetyl-CoA epoxidase subunit PaaD: paaJ (ASN_1375); ring-1,2-phenylacetyl-CoA epoxidase subunit PaaE: paaK (ASN_1374).
3. 2-(1,2-Epoxy-1,2-dihydrophenyl)acetyl-CoA <=> 2-Oxepin-2(3H)-ylideneacetyl-CoA (R09837, EC 5.3.3.18). Catalysed by 2-(1,2-epoxy-1,2-dihydrophenyl)acetyl-CoA isomerase: paaB (ASN_1369).
4. 2-Oxepin-2(3H)-ylideneacetyl-CoA <=> 3-Oxo-5,6-dehydrosuberyl-CoA semialdehyde. 2-Oxepin-2(3H)-ylideneacetyl-CoA + H2O <=> 3-Oxo-5,6-dehydrosuberyl-CoA semialdehyde (R09836, EC 3.3.2.12). Catalysed by oxepin-CoA hydrolase / 3-oxo-5,6-dehydrosuberyl-CoA semialdehyde dehydrogenase: paaN (ASN_1372).
5. 3-Oxo-5,6-dehydrosuberyl-CoA semialdehyde <=> 3-Oxo-5,6-dehydrosuberyl-CoA. 3-Oxo-5,6-dehydrosuberyl-CoA semialdehyde + NADP+ + H2O <=> 3-Oxo-5,6-dehydrosuberyl-CoA + NADPH + H+ (R09820, EC 1.2.1.91). Catalysed by oxepin-CoA hydrolase / 3-oxo-5,6-dehydrosuberyl-CoA semialdehyde dehydrogenase: paaN.
6. 3-Oxo-5,6-dehydrosuberyl-CoA <=> 5-Carboxy-2-pentenoyl-CoA. 3-Oxo-5,6-dehydrosuberyl-CoA + CoA <=> 5-Carboxy-2-pentenoyl-CoA + Acetyl-CoA (R09839, EC 2.3.1.223). Catalysed by 2-(1,2-epoxy-1,2-dihydrophenyl)acetyl-CoA isomerase: paaB.
7. 5-Carboxy-2-pentenoyl-CoA <=> (3S)-3-Hydroxyadipyl-CoA. Reaction R06942. No gene is listed for this step.
8. (3S)-3-Hydroxyadipyl-CoA <=> 3-Oxoadipyl-CoA. Reaction R06941. No gene is listed for this step.
9. 3-Oxoadipyl-CoA <=> Succinyl-CoA. Reaction R00829. No gene is listed for this step.

Reaction sequence 59 (genes listed for only part of it)
1. Sulfur-carrier protein <=> Adenylyl-[sulfur-carrier protein]. Reaction R07459. No gene is listed for this step.
2. Adenylyl-[sulfur-carrier protein] <=> Thiocarboxy-[sulfur-carrier protein]. Reaction R07461. No gene is listed for this step.
3. New starting compound: Glycine <=> Iminoglycine. Glycine + Oxygen <=> Iminoglycine + Hydrogen peroxide (R07463, EC 1.4.3.19). Catalysed by glycine oxidase: thiO (ASN_3763).
4. 1-Deoxy-D-xylulose 5-phosphate + Iminoglycine + Thiocarboxy-[sulfur-carrier protein] <=> 2-[(2R,5Z)-2-Carboxy-4-methylthiazol-5(2H)-ylidene]ethyl phosphate. 1-Deoxy-D-xylulose 5-phosphate + Iminoglycine + Thiocarboxy-[sulfur-carrier protein] <=> 2-[(2R,5Z)-2-Carboxy-4-methylthiazol-5(2H)-ylidene]ethyl phosphate + Sulfur-carrier protein + 2 H2O (R10247, EC 2.8.1.10). Catalysed by thiazole synthase: thiG (ASN_3761).
5. 2-[(2R,5Z)-2-Carboxy-4-methylthiazol-5(2H)-ylidene]ethyl phosphate <=> 2-(2-Carboxy-4-methylthiazol-5-yl)ethyl phosphate. Reaction R09977. No gene is listed for this step.
6. New starting compound: Aminoimidazole ribotide <=> 4-Amino-2-methyl-5-(phosphooxymethyl)pyrimidine. Aminoimidazole ribotide + S-Adenosyl-L-methionine <=> 4-Amino-2-methyl-5-(phosphooxymethyl)pyrimidine + 5'-Deoxyadenosine + L-Methionine + Formate + CO (R03472, EC 4.1.99.17). Catalysed by phosphomethylpyrimidine synthase: thiC (ASN_1246).
7. 4-Amino-2-methyl-5-(phosphooxymethyl)pyrimidine <=> 4-Amino-5-hydroxymethyl-2-methylpyrimidine diphosphate. ATP + 4-Amino-2-methyl-5-(phosphooxymethyl)pyrimidine <=> ADP + 4-Amino-5-hydroxymethyl-2-methylpyrimidine diphosphate (R04509, EC 2.7.4.7). Catalysed by hydroxymethylpyrimidine/phosphomethylpyrimidine kinase: ASN_1708.
8. 4-Amino-5-hydroxymethyl-2-methylpyrimidine diphosphate + 2-(2-Carboxy-4-methylthiazol-5-yl)ethyl phosphate <=> Thiamin monophosphate. 4-Amino-5-hydroxymethyl-2-methylpyrimidine diphosphate + 2-(2-Carboxy-4-methylthiazol-5-yl)ethyl phosphate <=> Thiamin monophosphate + Diphosphate + CO2 (R10712, EC 2.5.1.3). Catalysed by thiamine-phosphate pyrophosphorylase: thiE (ASN_2280), thiE (ASN_3760).
9. Thiamin monophosphate <=> Thiamin diphosphate. ATP + Thiamin monophosphate <=> ADP + Thiamin diphosphate (R00617, EC 2.7.4.16). Catalysed by thiamine-monophosphate kinase: thiL (ASN_3600).

Reaction sequence 60 (genes listed for only part of it)
1. Chorismate <=> 4-Hydroxybenzoate. Reaction R01302. No gene is listed for this step.
2. 4-Hydroxybenzoate + all-trans-Polyprenyl diphosphate <=> 4-Hydroxy-3-polyprenylbenzoate. all-trans-Polyprenyl diphosphate + 4-Hydroxybenzoate <=> 4-Hydroxy-3-polyprenylbenzoate + Diphosphate (R05000, EC 2.5.1.39). Catalysed by 4-hydroxybenzoate polyprenyltransferase: ubiA (ASN_2998).
3. 4-Hydroxy-3-polyprenylbenzoate <=> 2-Polyprenylphenol. Reaction R04985. No gene is listed for this step.
4. 2-Polyprenylphenol <=> 2-Polyprenyl-6-hydroxyphenol. Reaction R08768. No gene is listed for this step.
5. 2-Polyprenyl-6-hydroxyphenol <=> 2-Polyprenyl-6-methoxyphenol. 2-Polyprenyl-6-hydroxyphenol + S-Adenosyl-L-methionine <=> 2-Polyprenyl-6-methoxyphenol + S-Adenosyl-L-homocysteine (R08769, EC 2.1.1.222). Catalysed by 2-polyprenyl-6-hydroxyphenyl methylase / 3-demethylubiquinone-9 3-methyltransferase: ubiG (ASN_3733).
6. 2-Polyprenyl-6-methoxyphenol <=> 2-Methoxy-6-all-trans-polyprenyl-1,4-benzoquinol. 2-Polyprenyl-6-methoxyphenol + Oxygen <=> 2-Methoxy-6-all-trans-polyprenyl-1,4-benzoquinol + H2O (R12658, EC 1.14.13.-). Catalysed by 2-octaprenyl-6-methoxyphenol hydroxylase: ubiH (ASN_465).
7. 2-Methoxy-6-all-trans-polyprenyl-1,4-benzoquinol <=> 5-Methoxy-2-methyl-3-(all-trans-polyprenyl)benzene-1,4-diol. S-Adenosyl-L-methionine + 2-Methoxy-6-all-trans-polyprenyl-1,4-benzoquinol <=> S-Adenosyl-L-homocysteine + 5-Methoxy-2-methyl-3-(all-trans-polyprenyl)benzene-1,4-diol (R09737, EC 2.1.1.201). Catalysed by demethylmenaquinone methyltransferase / 2-methoxy-6-polyprenyl-1,4-benzoquinol methylase: ubiE (ASN_3613).
8. 5-Methoxy-2-methyl-3-(all-trans-polyprenyl)benzene-1,4-diol <=> 3-Demethylubiquinol. Reaction R12067. No gene is listed for this step.
9. 3-Demethylubiquinol <=> Ubiquinol. S-Adenosyl-L-methionine + 3-Demethylubiquinol <=> S-Adenosyl-L-homocysteine + Ubiquinol (R12657, EC 2.1.1.64). Catalysed by 2-polyprenyl-6-hydroxyphenyl methylase / 3-demethylubiquinone-9 3-methyltransferase: ubiG.

Reaction sequence 61 (genes listed for only part of it)
1. D-Erythrose 4-phosphate <=> 4-Phospho-D-erythronate. Reaction R01825. No gene is listed for this step.
2. 4-Phospho-D-erythronate <=> 2-Oxo-3-hydroxy-4-phosphobutanoate. Reaction R04210. No gene is listed for this step.
3. 2-Oxo-3-hydroxy-4-phosphobutanoate <=> O-Phospho-4-hydroxy-L-threonine. O-Phospho-4-hydroxy-L-threonine + 2-Oxoglutarate <=> 2-Oxo-3-hydroxy-4-phosphobutanoate + L-Glutamate (R05085, EC 2.6.1.52). Catalysed by phosphoserine aminotransferase: serC.
4. O-Phospho-4-hydroxy-L-threonine <=> 2-Amino-3-oxo-4-phosphonooxybutyrate. O-Phospho-4-hydroxy-L-threonine + NAD+ <=> 2-Amino-3-oxo-4-phosphonooxybutyrate + NADH + H+ (R05681, EC 1.1.1.262). Catalysed by 4-hydroxythreonine-4-phosphate dehydrogenase: pdxA (ASN_1255).
5. 2-Amino-3-oxo-4-phosphonooxybutyrate <=> 3-Amino-2-oxopropyl phosphate. 2-Amino-3-oxo-4-phosphonooxybutyrate <=> 3-Amino-2-oxopropyl phosphate + CO2 (R07406, EC 1.1.1.262). Catalysed by 4-hydroxythreonine-4-phosphate dehydrogenase: pdxA.
6. 3-Amino-2-oxopropyl phosphate <=> Pyridoxine phosphate. 3-Amino-2-oxopropyl phosphate + 1-Deoxy-D-xylulose 5-phosphate <=> Pyridoxine phosphate + Orthophosphate + 2 H2O (R05838, EC 2.6.99.2). Catalysed by pyridoxine 5-phosphate synthase: pdxJ (ASN_1256).
7. Pyridoxine phosphate <=> Pyridoxal phosphate. Pyridoxine phosphate + Oxygen <=> Hydrogen peroxide + Pyridoxal phosphate (R00278, EC 1.4.3.5). Catalysed by pyridoxamine 5'-phosphate oxidase: pdxH (ASN_3709).

Reaction sequence 62 (genes listed for only part of it)
1. Xanthine <=> Urate. Xanthine + NAD+ + H2O <=> Urate + NADH + H+ (R02103, EC 1.17.1.4). Catalysed by xanthine dehydrogenase small subunit: xdhA (ASN_2425), xdhA (ASN_3560); xanthine dehydrogenase large subunit: xdhB (ASN_2424), xdhB (ASN_3561).
2. Urate <=> 5-Hydroxyisourate. Urate + NADH + H+ + Oxygen <=> 5-Hydroxyisourate + NAD+ + H2O (R09514, EC 1.14.13.113). Catalysed by FAD-dependent urate hydroxylase: ASN_2430, ASN_3554.
3. 5-Hydroxyisourate <=> 5-Hydroxy-2-oxo-4-ureido-2,5-dihydro-1H-imidazole-5-carboxylate. 5-Hydroxyisourate + H2O <=> 5-Hydroxy-2-oxo-4-ureido-2,5-dihydro-1H-imidazole-5-carboxylate (R06601, EC 3.5.2.17). Catalysed by 5-hydroxyisourate hydrolase: ASN_3557.
4. 5-Hydroxy-2-oxo-4-ureido-2,5-dihydro-1H-imidazole-5-carboxylate <=> (S)-Allantoin. 5-Hydroxy-2-oxo-4-ureido-2,5-dihydro-1H-imidazole-5-carboxylate <=> (S)-Allantoin + CO2 (R06604, EC 4.1.1.97). Catalysed by 2-oxo-4-hydroxy-4-carboxy-5-ureidoimidazoline decarboxylase: ASN_2428, ASN_3556, ASN_622.
5. (S)-Allantoin <=> Allantoate. (S)-Allantoin + H2O <=> Allantoate (R02425, EC 3.5.2.5). Catalysed by allantoinase: ASN_2429, ASN_3555.
6. Allantoate <=> Urea. Reaction R02422. No gene is listed for this step.

Reaction sequence 63 (genes listed for only part of it)
1. D-Glucose 1-phosphate <=> ADP-glucose. Reaction R00948. No gene is listed for this step.
2. ADP-glucose <=> Amylose. ADP-glucose + Amylose <=> ADP + Amylose (R02421, EC 2.4.1.21). Catalysed by starch synthase: glgA (ASN_3572).
3. Amylose <=> Starch (R02110, EC 2.4.1.18). Catalysed by 1,4-alpha-glucan branching enzyme: glgB (ASN_3573).
4. Starch <=> Maltodextrin. Starch + n H2O <=> (n+1) Maltodextrin (R11261, EC 3.2.1.68). Catalysed by isoamylase: glgX (ASN_3574).
5. Maltodextrin <=> 1-alpha-D-[(1->4)-alpha-D-Glucosyl](n-1)-alpha-D-glucopyranoside (R01824, EC 5.4.99.15). Catalysed by (1->4)-alpha-D-glucan 1-alpha-D-glucosylmutase: treY (ASN_3578).
6. 1-alpha-D-[(1->4)-alpha-D-Glucosyl](n-1)-alpha-D-glucopyranoside <=> alpha,alpha-Trehalose. 1-alpha-D-[(1->4)-alpha-D-Glucosyl](n-1)-alpha-D-glucopyranoside + H2O <=> alpha,alpha-Trehalose + Maltodextrin (R11256, EC 3.2.1.141). Catalysed by maltooligosyltrehalose trehalohydrolase: glgB (ASN_3575).

Reaction sequence 64 (genes listed for only part of it)
1. L-Aspartate <=> Iminoaspartate. Reaction R00481 or R07410 or R07407. No gene is listed for this step.
2. Iminoaspartate <=> Quinolinate. Quinolinate + 2 H2O + Orthophosphate <=> Iminoaspartate + Glycerone phosphate (R04292, EC 2.5.1.72). Catalysed by quinolinate synthase: nadA (ASN_1519).
3. Quinolinate <=> Nicotinate D-ribonucleotide. Nicotinate D-ribonucleotide + Diphosphate + CO2 <=> Quinolinate + 5-Phospho-alpha-D-ribose 1-diphosphate (R03348, EC 2.4.2.19). Catalysed by nicotinate-nucleotide pyrophosphorylase (carboxylating): nadC (ASN_1518).
4. Nicotinate D-ribonucleotide <=> Deamino-NAD+. ATP + Nicotinate D-ribonucleotide <=> Diphosphate + Deamino-NAD+ (R03005, EC 2.7.7.18). Catalysed by nicotinate-nucleotide adenylyltransferase: nadD (ASN_2033).
5. Deamino-NAD+ <=> NAD+. ATP + Deamino-NAD+ + L-Glutamine + H2O <=> AMP + Diphosphate + NAD+ + L-Glutamate (R00257, EC 6.3.5.1). Catalysed by NAD+ synthase (glutamine-hydrolysing): nadE (ASN_1656).

Reaction sequence 65 (genes listed for only part of it)
1. L-Valine <=> 3-Methyl-2-oxobutanoic acid. Reaction R01214 (ilvE), as in step 5 of reaction sequence 4.
2. 3-Methyl-2-oxobutanoic acid <=> 2-Dehydropantoate. 5,10-Methylenetetrahydrofolate + 3-Methyl-2-oxobutanoic acid + H2O <=> Tetrahydrofolate + 2-Dehydropantoate (R01226, EC 2.1.2.11). Catalysed by 3-methyl-2-oxobutanoate hydroxymethyltransferase: panB (ASN_318).
3. 2-Dehydropantoate <=> (R)-Pantoate. (R)-Pantoate + NADP+ <=> 2-Dehydropantoate + NADPH + H+ (R02472, EC 1.1.1.169). Catalysed by 2-dehydropantoate 2-reductase: apbA (ASN_1341), apbA (ASN_2968).
4. New starting compound: L-Aspartate <=> beta-Alanine. Reaction R00489. No gene is listed for this step.
5. (R)-Pantoate + beta-Alanine <=> Pantothenate. ATP + (R)-Pantoate + beta-Alanine <=> AMP + Diphosphate + Pantothenate (R02473, EC 6.3.2.1). Catalysed by pantoate--beta-alanine ligase: panC (ASN_678).

Reaction sequence 66 (genes listed for only part of it)
1. AMP <=> IMP. Reaction R00181. No gene is listed for this step.
2. IMP <=> Inosine. Reaction R01126. No gene is listed for this step.
3. From the substrate of step 1: AMP <=> Adenosine. Reaction R00183. No gene is listed for this step.
4. Adenosine <=> Inosine. Adenosine + H2O <=> Inosine + Ammonia (R01560, EC 3.5.4.4). Catalysed by adenosine deaminase: add (ASN_2504); purine-nucleoside/S-methyl-5'-thioadenosine phosphorylase / adenosine deaminase: ASN_2688.
5. Inosine <=> Hypoxanthine. Inosine + Orthophosphate <=> Hypoxanthine + alpha-D-Ribose 1-phosphate (R01863, EC 2.4.2.1). Catalysed by purine-nucleoside/S-methyl-5'-thioadenosine phosphorylase / adenosine deaminase: ASN_2688.
6. Hypoxanthine <=> Xanthine. Hypoxanthine + NAD+ + H2O <=> Xanthine + NADH + H+ (R01768, EC 1.17.1.4). Catalysed by xanthine dehydrogenase small subunit: xdhA; xanthine dehydrogenase large subunit: xdhB.
7. Xanthine <=> Urate. Reaction R02103 (xdhA, xdhB), as in step 1 of reaction sequence 62.

Reaction sequence 67
1. Chorismate <=> Prephenate (R01715, EC 5.4.99.5). Catalysed by chorismate mutase: tyrA (ASN_3796).
2. Prephenate <=> Phenylpyruvate. Prephenate <=> Phenylpyruvate + H2O + CO2 (R01373, EC 4.2.1.51). Catalysed by prephenate dehydratase: pheA (ASN_3663).
3. Phenylpyruvate <=> L-Phenylalanine. L-Phenylalanine + 2-Oxoglutarate <=> Phenylpyruvate + L-Glutamate (R00694, EC 2.6.1.1, 2.6.1.9). Catalysed by aspartate aminotransferase: aatA (ASN_3275), aatA (ASN_689), aatA (ASN_690); aspartate aminotransferase: tatA (ASN_1331); histidinol-phosphate aminotransferase: hisC.

Reaction sequence 68
1. Chorismate <=> Prephenate. Reaction R01715 (tyrA), as in step 1 of reaction sequence 67.
2. Prephenate <=> 3-(4-Hydroxyphenyl)pyruvate. Prephenate + NAD+ <=> 3-(4-Hydroxyphenyl)pyruvate + CO2 + NADH + H+ (R01728, EC 1.3.1.12). Catalysed by cyclohexadieny/prephenate dehydrogenase: tyrC (ASN_2215); prephenate dehydrogenase: pdh (ASN_2736).
3. 3-(4-Hydroxyphenyl)pyruvate <=> L-Tyrosine. L-Tyrosine + 2-Oxoglutarate <=> 3-(4-Hydroxyphenyl)pyruvate + L-Glutamate (R00734, EC 2.6.1.1, 2.6.1.9). Catalysed by aspartate aminotransferase: aatA; aspartate aminotransferase: tatA; histidinol-phosphate aminotransferase: hisC.

Reaction sequence 69 (genes listed for only part of it)
1. L-Glutamate <=> 4-Aminobutanoate. Reaction R00261. No gene is listed for this step.
2. 4-Aminobutanoate <=> Succinate semialdehyde. 4-Aminobutanoate + 2-Oxoglutarate <=> Succinate semialdehyde + L-Glutamate (R01648, EC 2.6.1.19). Catalysed by 4-aminobutyrate aminotransferase / (S)-3-amino-2-methylpropionate transaminase / 5-aminovalerate transaminase: gabT (ASN_2018).
3. Succinate semialdehyde <=> Succinate. Succinate semialdehyde + NAD+ + H2O <=> Succinate + NADH + H+ (R00713, EC 1.2.1.16). Catalysed by succinate-semialdehyde dehydrogenase / glutarate-semialdehyde dehydrogenase: attK (ASN_1356), attK (ASN_1602), ASN_2173, gabD (ASN_3372), gabD (ASN_3446), ASN_771, ASN_870. Alternatively: Succinate semialdehyde + NADP+ + H2O <=> Succinate + NADPH + H+ (R00714, EC 1.2.1.16, 1.2.1.79). Catalysed by succinate-semialdehyde dehydrogenase / glutarate-semialdehyde dehydrogenase: attK, ASN_2173, gabD, ASN_771, ASN_870.

Reaction sequence 70 (genes listed for only part of it)
1. D-Ribulose 5-phosphate <=> D-Arabinose 5-phosphate. D-Arabinose 5-phosphate <=> D-Ribulose 5-phosphate (R01530, EC 5.3.1.13). Catalysed by arabinose-5-phosphate isomerase: kdsD (ASN_2902).
2. D-Arabinose 5-phosphate <=> 3-Deoxy-D-manno-octulosonate 8-phosphate. 3-Deoxy-D-manno-octulosonate 8-phosphate + Orthophosphate <=> Phosphoenolpyruvate + D-Arabinose 5-phosphate + H2O (R03254, EC 2.5.1.55). Catalysed by 2-dehydro-3-deoxyphosphooctonate aldolase (KDO 8-P synthase): kdsA (ASN_3621).
3. 3-Deoxy-D-manno-octulosonate 8-phosphate <=> 3-Deoxy-D-manno-octulosonate. Reaction R03350. No gene is listed for this step.
4. 3-Deoxy-D-manno-octulosonate <=> CMP-3-deoxy-D-manno-octulosonate. CTP + 3-Deoxy-D-manno-octulosonate <=> Diphosphate + CMP-3-deoxy-D-manno-octulosonate (R03351, EC 2.7.7.38). Catalysed by 3-deoxy-manno-octulosonate cytidylyltransferase (CMP-KDO synthetase): kdsB (ASN_3662).

Reaction sequence 71 (genes listed for only part of it)
1. Sedoheptulose 7-phosphate <=> D-glycero-beta-D-manno-Heptose 7-phosphate. Reaction R05645. No gene is listed for this step.
2. D-glycero-beta-D-manno-Heptose 7-phosphate <=> D-glycero-beta-D-manno-Heptose 1,7-bisphosphate. ATP + D-glycero-beta-D-manno-Heptose 7-phosphate <=> ADP + D-glycero-beta-D-manno-Heptose 1,7-bisphosphate (R05646, EC 2.7.1.167). Catalysed by D-beta-D-heptose 7-phosphate kinase / D-beta-D-heptose 1-phosphate adenosyltransferase: rfaE (ASN_2911).
3. D-glycero-beta-D-manno-Heptose 1,7-bisphosphate <=> D-glycero-beta-D-manno-Heptose 1-phosphate. Reaction R05647. No gene is listed for this step.
4. D-glycero-beta-D-manno-Heptose 1-phosphate <=> ADP-D-glycero-beta-D-manno-heptose. ATP + D-glycero-beta-D-manno-Heptose 1-phosphate <=> Diphosphate + ADP-D-glycero-beta-D-manno-heptose (R05644, EC 2.7.7.70). Catalysed by D-beta-D-heptose 7-phosphate kinase / D-beta-D-heptose 1-phosphate adenosyltransferase: rfaE.
5. ADP-D-glycero-beta-D-manno-heptose <=> ADP-L-glycero-beta-D-manno-heptose (R05176, EC 5.1.3.20). Catalysed by ADP-L-glycero-D-manno-heptose 6-epimerase: rfaD (ASN_2691).

Reaction sequence 72 (genes listed for only part of it)
1. Tetrahydrofolate <=> 5,10-Methylenetetrahydrofolate. 5,10-Methylenetetrahydrofolate + Glycine + H2O <=> Tetrahydrofolate + L-Serine (R00945, EC 2.1.2.1). Catalysed by glycine hydroxymethyltransferase: glyA (ASN_660).
2. 5,10-Methylenetetrahydrofolate <=> 5,10-Methenyltetrahydrofolate. 5,10-Methylenetetrahydrofolate + NADP+ <=> 5,10-Methenyltetrahydrofolate + NADPH (R01220, EC 1.5.1.5). Catalysed by methylenetetrahydrofolate dehydrogenase (NADP+) / methenyltetrahydrofolate cyclohydrolase: folD (ASN_2243).
3. 5,10-Methenyltetrahydrofolate <=> 10-Formyltetrahydrofolate. 5,10-Methenyltetrahydrofolate + H2O <=> 10-Formyltetrahydrofolate + H+ (R01655, EC 3.5.4.9). Catalysed by methylenetetrahydrofolate dehydrogenase (NADP+) / methenyltetrahydrofolate cyclohydrolase: folD.
4. 10-Formyltetrahydrofolate <=> Tetrahydrofolate. Reaction R00943. No gene is listed for this step.

Reaction sequence 73
1. Phosphoenolpyruvate <=> Oxaloacetate. Orthophosphate + Oxaloacetate <=> H2O + Phosphoenolpyruvate + CO2 (R00345, EC 4.1.1.31). Catalysed by phosphoenolpyruvate carboxylase: ppc (ASN_3066).
2. Oxaloacetate <=> L-Aspartate. L-Aspartate + 2-Oxoglutarate <=> Oxaloacetate + L-Glutamate (R00355, EC 2.6.1.1). Catalysed by aspartate aminotransferase: aatA; aspartate aminotransferase: tatA.
3. L-Aspartate <=> Oxaloacetate. Reaction R00355 (aatA, tatA), as in step 2 of reaction sequence 73.
4. Oxaloacetate <=> Phosphoenolpyruvate. Reaction R00341 (pckA), as in step 1 of reaction sequence 11.

Reaction sequence 74 (genes listed for only part of it)
1. Pyruvate <=> (R)-2-Methylmalate. Reaction R07399. No gene is listed for this step.
2. (R)-2-Methylmalate <=> 2-Methylmaleate. (R)-2-Methylmalate <=> 2-Methylmaleate + H2O (R03896, EC 4.2.1.35). Catalysed by 3-isopropylmalate/(R)-2-methylmalate dehydratase large subunit: leuC; 3-isopropylmalate/(R)-2-methylmalate dehydratase small subunit: leuD.
3. 2-Methylmaleate <=> D-erythro-3-Methylmalate. 2-Methylmaleate + H2O <=> D-erythro-3-Methylmalate (R03898, EC 4.2.1.35). Catalysed by 3-isopropylmalate/(R)-2-methylmalate dehydratase large subunit: leuC; 3-isopropylmalate/(R)-2-methylmalate dehydratase small subunit: leuD.
4. D-erythro-3-Methylmalate <=> 2-Oxobutanoate. 2-Oxobutanoate + CO2 + NADH + H+ <=> D-erythro-3-Methylmalate + NAD+ (R00994, EC 1.1.1.85). Catalysed by 3-isopropylmalate dehydrogenase: leuB.

Reaction sequence 75 (genes listed for only part of it)
1. GMP <=> Guanosine. Reaction R01227. No gene is listed for this step.
2. Guanosine <=> Guanine. Guanosine + Orthophosphate <=> Guanine + alpha-D-Ribose 1-phosphate (R02147, EC 2.4.2.1). Catalysed by purine-nucleoside/S-methyl-5'-thioadenosine phosphorylase / adenosine deaminase: ASN_2688.
3. Guanine <=> Xanthine. Guanine + H2O <=> Xanthine + Ammonia (R01676, EC 3.5.4.3). Catalysed by guanine deaminase: guaD (ASN_283).
4. Xanthine <=> Urate. Reaction R02103 (xdhA, xdhB), as in step 1 of reaction sequence 62.

Reaction sequence 76 (genes listed for only part of it)
1. 5-(2-Hydroxyethyl)-4-methylthiazole <=> 4-Methyl-5-(2-phosphooxyethyl)thiazole. Reaction R04448. No gene is listed for this step.
2. New starting compound: 4-Amino-5-hydroxymethyl-2-methylpyrimidine <=> 4-Amino-2-methyl-5-(phosphooxymethyl)pyrimidine. ATP + 4-Amino-5-hydroxymethyl-2-methylpyrimidine <=> ADP + 4-Amino-2-methyl-5-(phosphooxymethyl)pyrimidine (R03471, EC 2.7.1.49). Catalysed by hydroxymethylpyrimidine/phosphomethylpyrimidine kinase: ASN_1708.
3. 4-Amino-2-methyl-5-(phosphooxymethyl)pyrimidine <=> 4-Amino-5-hydroxymethyl-2-methylpyrimidine diphosphate. Reaction R04509 (ASN_1708), as in step 7 of reaction sequence 59.
4. 4-Amino-5-hydroxymethyl-2-methylpyrimidine diphosphate + 4-Methyl-5-(2-phosphooxyethyl)thiazole <=> Thiamin monophosphate. 4-Amino-5-hydroxymethyl-2-methylpyrimidine diphosphate + 4-Methyl-5-(2-phosphooxyethyl)thiazole <=> Diphosphate + Thiamin monophosphate (R03223, EC 2.5.1.3). Catalysed by thiamine-phosphate pyrophosphorylase: thiE.

Reaction sequence 77 (genes listed for only part of it)
1. Dimethylallyl diphosphate + Isopentenyl diphosphate <=> Geranyl diphosphate. Dimethylallyl diphosphate + Isopentenyl diphosphate <=> Diphosphate + Geranyl diphosphate (R01658, EC 2.5.1.1). Catalysed by farnesyl diphosphate synthase: ispA (ASN_3368).
2. Geranyl diphosphate + Isopentenyl diphosphate <=> trans,trans-Farnesyl diphosphate. Geranyl diphosphate + Isopentenyl diphosphate <=> Diphosphate + trans,trans-Farnesyl diphosphate (R02003, EC 2.5.1.10). Catalysed by farnesyl diphosphate synthase: ispA.
3. trans,trans-Farnesyl diphosphate + Isopentenyl diphosphate <=> Geranylgeranyl diphosphate. Reaction R02061. No gene is listed for this step.

Reaction sequence 78 (genes listed for only part of it)
1. Putrescine <=> N-Acetylputrescine. Reaction R01156. No gene is listed for this step.
2. N-Acetylputrescine <=> N4-Acetylaminobutanal. N-Acetylputrescine + H2O + Oxygen <=> N4-Acetylaminobutanal + Ammonia + Hydrogen peroxide (R04025, EC 1.4.3.4). Catalysed by monoamine oxidase: ASN_2204.
3. N4-Acetylaminobutanal <=> 4-Acetamidobutanoate. N4-Acetylaminobutanal + NAD+ + H2O <=> 4-Acetamidobutanoate + NADH + H+ (R05050, EC 1.2.1.3). Catalysed by aldehyde dehydrogenase (NAD+): ASN_2160.
4. 4-Acetamidobutanoate <=> 4-Aminobutanoate. Reaction R01987. No gene is listed for this step.

Reaction sequence 79 (genes listed for only part of it)
1. alpha-D-Glucose <=> alpha-D-Glucose 6-phosphate. Reaction R01786 or R02189. No gene is listed for this step.
2. alpha-D-Glucose 6-phosphate <=> D-Glucose 1-phosphate. D-Glucose 1-phosphate <=> alpha-D-Glucose 6-phosphate (R00959, EC 5.4.2.2). Catalysed by phosphoglucomutase: pgm (ASN_2813).
3. D-Glucose 1-phosphate <=> UDP-glucose. UTP + D-Glucose 1-phosphate <=> Diphosphate + UDP-glucose (R00289, EC 2.7.7.9). Catalysed by UTP--glucose-1-phosphate uridylyltransferase: galU (ASN_3743).

Further reactions
* (S)-3-Hydroxyhexadecanoyl-CoA <=> 3-Oxopalmitoyl-CoA. (S)-3-Hydroxyhexadecanoyl-CoA + NAD+ <=> 3-Oxopalmitoyl-CoA + NADH + H+ (R04737, EC 1.1.1.35). Catalysed by 3-hydroxyacyl-CoA dehydrogenase: paaC (ASN_1366).
* (S)-3-Hydroxytetradecanoyl-CoA <=> 3-Oxotetradecanoyl-CoA. (S)-3-Hydroxytetradecanoyl-CoA + NAD+ <=> 3-Oxotetradecanoyl-CoA + NADH (R04739, EC 1.1.1.35). Catalysed by 3-hydroxyacyl-CoA dehydrogenase: paaC.
* (S)-3-Hydroxydodecanoyl-CoA <=> 3-Oxododecanoyl-CoA. (S)-3-Hydroxydodecanoyl-CoA + NAD+ <=> 3-Oxododecanoyl-CoA + NADH + H+ (R04741, EC 1.1.1.35). Catalysed by 3-hydroxyacyl-CoA dehydrogenase: paaC.
* (S)-Hydroxydecanoyl-CoA <=> 3-Oxodecanoyl-CoA. (S)-Hydroxydecanoyl-CoA + NAD+ <=> 3-Oxodecanoyl-CoA + NADH + H+ (R04743, EC 1.1.1.35). Catalysed by 3-hydroxyacyl-CoA dehydrogenase: paaC.
* (S)-3-Hydroxyoctanoyl-CoA <=> 3-Oxooctanoyl-CoA. (S)-3-Hydroxyoctanoyl-CoA + NAD+ <=> 3-Oxooctanoyl-CoA + NADH + H+ (R04745, EC 1.1.1.35). Catalysed by 3-hydroxyacyl-CoA dehydrogenase: paaC.
* (S)-Hydroxyhexanoyl-CoA <=> 3-Oxohexanoyl-CoA. (S)-Hydroxyhexanoyl-CoA + NAD+ <=> 3-Oxohexanoyl-CoA + NADH + H+ (R04748, EC 1.1.1.35). Catalysed by 3-hydroxyacyl-CoA dehydrogenase: paaC.
* Crotonoyl-CoA <=> (S)-3-Hydroxybutanoyl-CoA. (S)-3-Hydroxybutanoyl-CoA <=> Crotonoyl-CoA + H2O (R03026, EC 4.2.1.150). Catalysed by short-chain-enoyl-CoA hydratase: ASN_3269.
* (S)-3-Hydroxybutanoyl-CoA <=> Acetoacetyl-CoA. (S)-3-Hydroxybutanoyl-CoA + NAD+ <=> Acetoacetyl-CoA + NADH + H+ (R01975, EC 1.1.1.35). Catalysed by 3-hydroxyacyl-CoA dehydrogenase: paaC.
* 3-Oxopropanoate <=> 3-Hydroxypropanoate. 3-Hydroxypropanoate + NADP+ <=> 3-Oxopropanoate + NADPH + H+ (R09289, EC 1.1.1.-). Catalysed by 3-hydroxypropanoate dehydrogenase: rutE (ASN_1611); 3-hydroxy acid dehydrogenase / malonic semialdehyde reductase: ASN_2737.
* Propenoyl-CoA <=> Propanoyl-CoA. Propanoyl-CoA + NADP+ <=> Propenoyl-CoA + NADPH + H+ (R00919, EC 1.3.1.-). Catalysed by acrylyl-CoA reductase (NADPH): yhdH (ASN_1927).
* 2-Oxoglutarate <=> L-Glutamate. L-Glutamate + NADP+ + H2O <=> 2-Oxoglutarate + Ammonia + NADPH + H+ (R00248, EC 1.4.1.13). Catalysed by glutamate synthase (NADPH) large chain: gltB (ASN_736); glutamate synthase (NADPH) small chain: gltD (ASN_737).

This pathway is Metabolic pathways - Acetobacter senegalensis.
KEGG pathway asz01100
